One subsystem of Path2Models BMID000000141144, a genome-scale metabolic model of Pseudomonas fluorescens (strain Pf0-1): 5 reactions and 9 genes.
The model assigns no subsystems; reactions are grouped by the KEGG pathway of their KEGG reaction, so a group may be only a fragment of its pathway. Arrows are two-way because the pipeline did not curate directions.

1. L-tyrosine:2-oxoglutarate aminotransferase, EC 2.6.1.1, 2.6.1.5, 2.6.1.57, 2.6.1.9
   2-oxoglutarate + L-tyrosine zwitterion ⇌ 3-(4-hydroxyphenyl)pyruvate + L-glutamate  (intracellular)
   Genes: Pfl01_0872 or Pfl01_4075 or Pfl01_1497 or Pfl01_1874

2. L-Tyrosine:oxygen oxidoreductase (deaminating), EC 1.4.3.2
   H(+) + H2O + dioxygen + L-tyrosine zwitterion ⇌ H(+) + NH4(+) + 3-(4-hydroxyphenyl)pyruvate + hydrogen peroxide  (intracellular)
   Genes: Pfl01_0872 or Pfl01_1497 or Pfl01_1874 or Pfl01_4075

3. 4-(2-Aminoethyl)-1,2-benzenediol:oxygen oxidoreductase(deaminating)(flavin-containing), EC 1.4.3.21, 1.4.3.4, 1.4.3.6, 1.4.9.2
   H2O + dopamine + dioxygen ⇌ 3,4-dihydroxyphenylacetaldehyde + NH4(+) + hydrogen peroxide  (intracellular)
   Genes: Pfl01_2738 or Pfl01_2742 or Pfl01_5286

4. Monophenol,L-dopa:oxygen oxidoreductase, EC 1.14.13.-, 1.14.18.1
   H2O + dopamine + NAD(+) ⇌ H(+) + NADH(2-) + dioxygen + tyramine  (intracellular)
   Genes: Pfl01_3461

5. 1,2-Benzenediol:oxygen oxidoreductase, EC 1.10.3.1, 1.14.18.1
   dioxygen + 2 L-tyrosine zwitterion ⇌ 2 L-dopa zwitterion  (intracellular)
   Genes: Pfl01_3461 or MetaCyc_GJBD_3509_MONOMER

Genes: Pfl01_2738, Pfl01_2742, Pfl01_5286, Pfl01_3461, MetaCyc_GJBD_3509_MONOMER, Pfl01_0872, Pfl01_4075, Pfl01_1497, Pfl01_1874

Subsystem: Isoquinoline alkaloid biosynthesis